Pathway: Phenylalanine metabolism - Arthrobacter sp. TES
KEGG pathway artt00360
Organism: Arthrobacter sp. TES (Prokaryotes > Bacteria > Actinomycetota > Arthrobacter)
Projected from a reference pathway through KEGG orthologs, so not all of it need apply to this organism.
Only part of this genome's gene assignments is listed here.
Class: Metabolism > Amino acid metabolism

[Reactions]
  Phenylacetic acid => Phenylacetyl-CoA. ATP + Phenylacetic acid + CoA <=> AMP + Diphosphate + Phenylacetyl-CoA (R02539, EC 6.2.1.30). Catalysed by phenylacetate-CoA ligase: paaF (IG195_12270).
  Phenylacetyl-CoA => 2-(1,2-Epoxy-1,2-dihydrophenyl)acetyl-CoA. Phenylacetyl-CoA + Oxygen + NADPH + H+ <=> 2-(1,2-Epoxy-1,2-dihydrophenyl)acetyl-CoA + H2O + NADP+ (R09838, EC 1.14.13.149). Catalysed by ring-1,2-phenylacetyl-CoA epoxidase subunit PaaA: paaA (IG195_12340); ring-1,2-phenylacetyl-CoA epoxidase subunit PaaB: paaB (IG195_12345); ring-1,2-phenylacetyl-CoA epoxidase subunit PaaC: paaC (IG195_12350); ring-1,2-phenylacetyl-CoA epoxidase subunit PaaD: paaJ (IG195_12355); ring-1,2-phenylacetyl-CoA epoxidase subunit PaaE: paaK (IG195_12360).
  2-Oxepin-2(3H)-ylideneacetyl-CoA => 3-Oxo-5,6-dehydrosuberyl-CoA semialdehyde. 2-Oxepin-2(3H)-ylideneacetyl-CoA + H2O <=> 3-Oxo-5,6-dehydrosuberyl-CoA semialdehyde (R09836, EC 3.3.2.12). Catalysed by oxepin-CoA hydrolase / 3-oxo-5,6-dehydrosuberyl-CoA semialdehyde dehydrogenase: paaZ (IG195_12255).
  3-Oxo-5,6-dehydrosuberyl-CoA semialdehyde => 3-Oxo-5,6-dehydrosuberyl-CoA. 3-Oxo-5,6-dehydrosuberyl-CoA semialdehyde + NADP+ + H2O <=> 3-Oxo-5,6-dehydrosuberyl-CoA + NADPH + H+ (R09820, EC 1.2.1.91). Catalysed by oxepin-CoA hydrolase / 3-oxo-5,6-dehydrosuberyl-CoA semialdehyde dehydrogenase: paaZ.
  Phenylpyruvate <=> L-Phenylalanine. L-Phenylalanine + 2-Oxoglutarate <=> Phenylpyruvate + L-Glutamate (R00694, EC 2.6.1.1). Catalysed by aspartate aminotransferase: IG195_13195.
  Phenethylamine <=> Phenylacetaldehyde. Phenethylamine + Oxygen + H2O <=> Phenylacetaldehyde + Ammonia + Hydrogen peroxide (R02613, EC 1.4.3.21). Catalysed by primary-amine oxidase: IG195_21260.
